Path2Models BMID000000141802: Lysine biosynthesis
Organism: Yersinia pestis KIM10+
15 reactions and 14 genes.
The model assigns no subsystems; reactions are grouped by the KEGG pathway of their KEGG reaction, so a group may be only a fragment of its pathway. Arrows are two-way because the pipeline did not curate directions.

- ATP + L-aspartate(1-) ⇌ 4-phosphonato-L-aspartic acid(2-) + ADP in the intracellular. ATP:L-aspartate 4-phosphotransferase (EC 2.7.2.4), encoded by y0023 or y0303 or y3718.
- H(+) + 4-phosphonato-L-aspartic acid(2-) + NADPH ⇌ L-aspartate 4-semialdehyde + NADP(+) + phosphate in the intracellular. L-Aspartate-4-semialdehyde:NADP+ oxidoreductase (phosphorylating) (EC 1.2.1.11), encoded by y3880.
- H(+) + NADH(2-) + L-aspartate 4-semialdehyde ⇌ L-homoserine zwitterion + NAD(+) in the intracellular. L-Homoserine:NAD+ oxidoreductase (EC 1.1.1.3), encoded by y0303 or y3718.
- H(+) + L-aspartate 4-semialdehyde + NADPH ⇌ L-homoserine zwitterion + NADP(+) in the intracellular. L-homoserine:NADP+ oxidoreductase (EC 1.1.1.3), encoded by y0303 or y3718.
- H(+) + NADPH + (S)-2,3-dihydrodipicolinate ⇌ (S)-2,3,4,5-tetrahydrodipicolinate(2-) + NADP(+) in the intracellular. 2,3,4,5-Tetrahydrodipicolinate:NADP+ oxidoreductase (EC 1.3.1.26), encoded by y3694.
- H(+) + NADH(2-) + (S)-2,3-dihydrodipicolinate ⇌ (S)-2,3,4,5-tetrahydrodipicolinate(2-) + NAD(+) in the intracellular. 2,3,4,5-Tetrahydrodipicolinate:NAD+ oxidoreductase (EC 1.3.1.26), encoded by y3694.
- H2O + (S)-2,3,4,5-tetrahydrodipicolinate(2-) + succinyl-CoA(5-) ⇌ CoA + L-2-succinylamino-6-oxoheptanedioate(3-) in the intracellular. Succinyl-CoA:2,3,4,5-tetrahydropyridine-2,6-dicarboxylate N-succinyltransferase (EC 2.3.1.117), encoded by y3140.
- L-2-succinylamino-6-oxoheptanedioate(3-) + L-glutamate ⇌ N-(3-carboxylatopropionyl)-LL-2,6-diaminopimelate(2-) + 2-oxoglutarate in the intracellular. N-Succinyl-L-2,6-diaminoheptanedioate:2-oxoglutarate amino-transferase (EC 2.6.1.17), encoded by y3954.
- succinate(2-) + (2S,6S)-2,6-diaminopimelic acid dizwitterion ⇌ N-(3-carboxylatopropionyl)-LL-2,6-diaminopimelate(2-) + H2O in the intracellular. N-Succinyl-LL-2,6-diaminoheptanedioate amidohydrolase (EC 3.5.1.18), encoded by y1427.
- pyruvate + L-aspartate 4-semialdehyde ⇌ H(+) + H2O + (4S)-4-hydroxy-2,3,4,5-tetrahydro-(2S)-dipicolinate in the intracellular. L-aspartate-4-semialdehyde hydro-lyase [adding pyruvate and cyclizing; (2S,4S)-4-hydroxy-2,3,4,5-tetrahydrodipicolinate-forming] (EC 4.3.3.-, 4.3.3.7), encoded by y1418.
- H(+) + UDP-N-acetylmuramoyl-L-alanyl-D-glutamyl-6-carboxy-L-lysyl-D-alanyl-D-alanine + ADP + phosphate ⇌ UDP-N-acetylmuramoyl-L-alanyl-D-gamma-glutamyl-meso-2,6-diaminoheptanedioate(4-) + ATP + D-alanyl-D-alanine in the intracellular. UDP-N-acetylmuramoyl-L-alanyl-D-glutamyl-meso-2,6-diaminoheptanedioate:D-alanyl-D-alanine ligase(ADP-forming) (EC 6.3.2.10, 6.3.2.15), encoded by y3630.
- H(+) + UDP-N-acetylmuramoyl-L-alanyl-D-gamma-glutamyl-meso-2,6-diaminoheptanedioate(4-) + ADP + phosphate ⇌ ATP + meso-2,6-diaminopimelic acid dizwitterion + UDP-N-acetylmuramoyl-L-alanyl-D-glutamate(4-) in the intracellular. UDP-N-acetylmuramoyl-L-alanyl-D-glutamate:(L)-meso-2,6-diaminoheptanedioate gamma-ligase (ADP-forming) (EC 6.3.2.13), encoded by y3631.
- (2S,6S)-2,6-diaminopimelic acid dizwitterion ⇌ meso-2,6-diaminopimelic acid dizwitterion in the intracellular. LL-2,6-Diaminoheptanedioate 2-epimerase (EC 5.1.1.7), encoded by y0385.
- H(+) + meso-2,6-diaminopimelic acid dizwitterion ⇌ CO(2) + L-lysinium(1+) in the intracellular. meso-2,6-diaminoheptanedioate carboxy-lyase (L-lysine-forming) (EC 4.1.1.20), encoded by y3184.
- H2O + but-1-ene-1,2,4-tricarboxylate ⇌ (2R)-homocitrate in the intracellular. 2-Hydroxybutane-1,2,4-tricarboxylate hydro-lyase (EC 4.2.1.114, 4.2.1.36, 4.2.1.79), encoded by y2063.

Genes: y0023, y0303, y3718, y3880, y3630, y1418, y3694, y3140, y3954, y1427, y0385, y3184, y3631, y2063